# Quorum sensing - Pseudoalteromonas sp. Bsw20308
KEGG pathway pbw02024
Organism: Pseudoalteromonas sp. Bsw20308 (Prokaryotes > Bacteria > other Gammaproteobacteria > Pseudoalteromonas)
The steps and any description are KEGG's general ones. This genome's genes are matched to them by orthology.
Class: Cellular Processes > Cellular community - prokaryotes

Quorum sensing (QS) is a regulatory system that allows bacteria to share information about cell density and adjust gene expression accordingly. All QS bacteria produce and release chemical signal molecules called autoinducers (AIs) that increase in concentration as a function of cell density. The most commonly studied AIs belong to one of the following three categories: acylated homoserine lactones, also referred to as AI-1, used by Gram-negative bacteria; peptide signals, used by Gram-positive bacteria; and AI-2, used by both Gram-negative and Gram-positive bacteria. QS can be divided into at least 4 steps: production of AIs by the bacterial cell; release of AIs, either actively or passively, into the surrounding environment; recognition of AIs by specific receptors; and leading to changes in gene regulation once they exceed a threshold concentration. The processes controlled by QS include virulence, competence, conjugation, antibiotic production, motility, sporulation, and biofilm formation.

## Interactions and regulation (reference wiring, genes placed by orthology)
- Key: -> activation, -| inhibition, => induced expression, =| repressed expression, --- binding, -+- dissociation, ..> indirect effect, -/- lost interaction, ... state change.
- D172_004235 [glrK] -> D172_004245 [glrR] (phosphorylation)
- D172_010360 [crp] => D172_003200 [zur]

## Genes
- D172_018540: histidine kinase [K10909; EC 2.7.13.3, 3.1.3.-]
- D172_001730: RNA-binding protein hfq [K03666]
- D172_010140: anthranilate synthase [K01657; EC 4.1.3.27]
- D172_010145: anthranilate synthase subunit II [K01658; EC 4.1.3.27]
- D172_001405: anthranilate synthase [K01658; EC 4.1.3.27]
- D172_020190: phospho-2-dehydro-3-deoxyheptonate aldolase [K01626; EC 2.5.1.54]
- D172_004235: histidine kinase [K07711; EC 2.7.13.3]
- D172_004245: response regulator GlrR [K07715]
- D172_001785: signal peptide prediction [K02055]
- D172_005230: hypothetical protein [K01999]
- D172_006740: pectate lyase [K01728; EC 4.2.2.2]
- D172_012610: pectate trisaccharide-lyase [K01728; EC 4.2.2.2]
- D172_004975: pectate lyase [K01728; EC 4.2.2.2]
- D172_017445: glucose dehydrogenase [K20276]
- D172_005790: hypothetical protein [K20276]
- D172_019850: long-chain fatty acid--CoA ligase [K01897; EC 6.2.1.3]
- D172_020645: long-chain fatty acid--CoA ligase [K01897; EC 6.2.1.3]
- D172_010360: Crp/Fnr family transcriptional regulator [K10914]
- D172_003200: XRE family transcriptional regulator [K09823]
- D172_015060: GTP cyclohydrolase [K01497; EC 3.5.4.25]
- ribD (D172_014350): 5-amino-6-(5-phosphoribosylamino)uracil reductase [K11752; EC 3.5.4.26, 1.1.1.193]
- D172_018885: multidrug transporter [K18139]
- D172_003715: RND transporter [K18139]
- D172_000195: preprotein translocase YidC [K03217]
- D172_002465: peptidase S8 [K14645; EC 3.4.21.-]
- D172_001590: preprotein translocase subunit SecE [K03073]
- D172_013020: preprotein translocase subunit SecG [K03075]
- secY (D172_016215): preprotein translocase subunit SecY [K03076]
- yajC (D172_002005): preprotein translocase subunit YajC [K03210]
- secA (D172_015980): preprotein translocase subunit SecA [K03070; EC 7.4.2.8]
- D172_002190: hypothetical protein [K03110]
- D172_002240: preprotein translocase subunit SecB [K03071]
- D172_005575: signal recognition particle [K03106; EC 3.6.5.4]
